MEint11576 (celawson87/reverseEcology): genome-scale metabolic model of an organism or community that the file does not name
File MEint11576.xml in the GitHub repository celawson87/reverseEcology.

The model has 455 reactions, 624 metabolites and 288 genes. Metabolites by compartment: cytosol 623, extracellular 1.
The model file names no subsystems; reactions are grouped by the subsystem or pathway that their identifiers have in BiGG, VMH, KEGG or MetaCyc, so a group may be only a fragment of its pathway.

Subsystems (reactions, genes):
- Reactions with no subsystem: 147, 68
- Purine metabolism: 24, 14
- Pyrimidine metabolism: 19, 18
- Glycine, serine and threonine metabolism: 14, 16
- Fatty acid elongation: 12, 3
- Valine, leucine and isoleucine degradation: 11, 9
- Terpenoid backbone biosynthesis: 10, 7
- Glycolysis / Gluconeogenesis: 10, 13
- Fatty acid biosynthesis: 10, 14
- Phenylalanine, tyrosine and tryptophan biosynthesis: 9, 9
- Arginine and proline metabolism: 9, 11
- Citrate cycle (TCA cycle): 8, 8
- Folate biosynthesis: 8, 5
- Riboflavin metabolism: 8, 6
- Histidine metabolism: 8, 8
- Pentose phosphate pathway: 8, 8
- Amino sugar and nucleotide sugar metabolism: 7, 7
- Alanine, aspartate and glutamate metabolism: 7, 8
- Valine, leucine and isoleucine biosynthesis: 6, 4
- Peptidoglycan biosynthesis: 6, 4
- Vitamin B6 metabolism: 6, 7
- Galactose metabolism: 6, 3
- Streptomycin biosynthesis: 5, 5
- Transport: 5, 31
- Pantothenate and CoA biosynthesis: 5, 4
- Nicotinate and nicotinamide metabolism: 5, 3
- Cysteine and methionine metabolism: 4, 4
- Glycerophospholipid metabolism: 4, 3
- One carbon pool by folate: 4, 2
- Ubiquinone and other terpenoid-quinone biosynthesis: 4, 4
- Lysine biosynthesis: 4, 4
- Porphyrin and chlorophyll metabolism: 4, 4
- Pentose and glucuronate interconversions: 3, 3
- Pyruvate metabolism: 3, 3
- Methane metabolism: 3, 3
- Glyoxylate and dicarboxylate metabolism: 3, 2
- Tryptophan metabolism: 3, 3
- beta-Alanine metabolism: 2, 2
- D-Glutamine and D-glutamate metabolism: 2, 2
- D-Alanine metabolism: 2, 2
- Inositol phosphate metabolism: 2, 1
- Lipopolysaccharide biosynthesis: 2, 2
- Glutathione metabolism: 2, 4
- Carbon fixation in photosynthetic organisms: 2, 2
- long-chain fatty acid activation: 2, 6
- Fatty Acid Degradation: 2, 3
- Glycerolipid metabolism: 2, 5
- Phenylalanine metabolism: 2, 2
- Lysine degradation: 1, 5
- superpathway of chorismate metabolism: 1, 1
- Aminobenzoate degradation: 1, 1
- Butanoate metabolism: 1, 6
- ophiobolin F biosynthesis: 1, 1
- superpathway of phospholipid biosynthesis I (bacteria): 1, 3
- Fructose and mannose metabolism: 1, 1
- ATP biosynthesis: 1, 4
- sedoheptulose bisphosphate bypass: 1, 1
- Cyanoamino acid metabolism: 1, 1
- superpathway of histidine, purine, and pyrimidine biosynthesis: 1, 1
- Starch and sucrose metabolism: 1, 1
- Benzoate degradation: 1, 1
- Polyketide sugar unit biosynthesis: 1, 1
- aerobic respiration I (cytochrome c): 1, 2
- enterobacterial common antigen biosynthesis: 1, 1
- choline-O-sulfate degradation: 1, 1
- rubber biosynthesis: 1, 1
- Carbon fixation pathways in prokaryotes: 1, 2
- (aminomethyl)phosphonate degradation: 1, 1
- Styrene degradation: 1, 1